One subsystem of 1628085.168 (emmamglass/ProbioticsAndWomensHealth), a genome-scale metabolic model of Agathobaculum butyriciproducens: 3 reactions and 6 genes.
The model file names no subsystems; reactions are grouped by the subsystem or pathway that their identifiers have in BiGG, VMH, KEGG or MetaCyc, so a group may be only a fragment of its pathway.
The model names genes by KEGG entries, such as vei:Veis_0353. These are probably homologs, not this organism's own genes.

1. Acylamide aminohydrolase, EC 3.5.1.4
   Benzamide + H2O => Benzoate + NH3  (cytosol)
   Genes: vei:Veis_0353 or pjd:Pjdr2_0528 or paee:R70331_07235 or lagg:B0E33_10030

2. vanillin:NAD oxidoreductase, EC 1.2.1.67
   Vanillin + H2O + NAD <=> Vanillate + NADH + 2 H+  (cytosol)
   Genes: pstg:E8M01_18255

3. (S)-2-Hydroxy-2-Phenylacetate:Acceptor 2-Oxidoreductase, EC 1.1.99.31
   (S)-Mandelate + FMN <=> Benzoylformate + FMNH2  (cytosol)
   Genes: bhm:D558_0941

Genes: vei:Veis_0353, pjd:Pjdr2_0528, paee:R70331_07235, lagg:B0E33_10030, pstg:E8M01_18255, bhm:D558_0941

Subsystem: Aminobenzoate degradation